Organism: Homo sapiens
Category: Metabolic

Summary
A triglyceride (TG, triacylglycerol, TAG, or triacylglyceride) is an ester derived from glycerol and three fatty acids. Triglycerides are the main constituents of body fat in humans and other animals, as well as vegetable fat. They are also present in the blood to enable the bidirectional transference of adipose fat and blood glucose from the liver, and are a major component of human skin oils. (Wikipedia) De novo biosynthesis of triglycerides is also known as the phosphatidic acid pathway, and it is mainly associated with the liver and adipose tissue. All membrane-localized enzymes are coloured dark green in the image. First, dihydroxyacetone phosphate (or glycerone phosphate) from glycolysis is used by the cytosolic enzyme glycerol-3-phosphate dehydrogenase [NAD(+)] to synthesize sn-glycerol 3-phosphate. Second, the mitochondrial outer membrane enzyme glycerol-3-phosphate acyltransferase esterifies an acyl-group to the sn-1 position of sn-glycerol 3-phosphate to form 1-acyl-sn-glycerol 3-phosphate (lysophosphatidic acid or LPA). The next three steps are localized to the endoplasmic reticulum membrane. The enzyme 1-acyl-sn-glycerol-3-phosphate acyltransferase converts LPA into phosphatidic acid (1,2-diacyl-sn-glycerol 3-phosphate) by esterifying an acyl-group to the sn-2 position of the glycerol backbone. Next, magnesium-dependent phosphatidate phosphatase catalyzes the conversion of phosphatidic acid into diacylglycerol. Last, the enzyme diacylglycerol O-acyltransferase synthesizes triacylglycerol from diacylglycerol and a fatty acyl-CoA.

Reactions and transport
1. NADH + Dihydroxyacetone phosphate + Hydrogen Ion => NAD + Glycerol 3-phosphate; catalysed by Glycerol-3-phosphate dehydrogenase [NAD(+)], cytoplasmic (GPD1)
2. Heneicosanoyl-CoA + Glycerol 3-phosphate => Coenzyme A + LPA(21:0/0:0); catalysed by Glycerol-3-phosphate acyltransferase 1, mitochondrial (GPAM)
3. Isohexadecanoyl-CoA + LPA(21:0/0:0) => Coenzyme A + PA(21:0/i-16:0); catalysed by 1-acyl-sn-glycerol-3-phosphate acyltransferase alpha (AGPAT1)
4. Water + PA(21:0/i-16:0) => DG(21:0/i-16:0/0:0) + Phosphate; catalysed by Phosphatidate phosphatase LPIN1 (LPIN1)
5. DG(21:0/i-16:0/0:0) + Pentadecanoyl-CoA => Coenzyme A + TG(21:0/i-16:0/15:0); catalysed by Diacylglycerol O-acyltransferase 1 (DGAT1)

Linked pathways
Glycolysis via Dihydroxyacetone phosphate

Proteins
Glycerol-3-phosphate acyltransferase 1, mitochondrial (GPAM, Q9HCL2); Glycerol-3-phosphate dehydrogenase [NAD(+)], cytoplasmic (GPD1, P21695); 1-acyl-sn-glycerol-3-phosphate acyltransferase alpha (AGPAT1, Q99943); Diacylglycerol O-acyltransferase 1 (DGAT1, O75907); Phosphatidate phosphatase LPIN1 (LPIN1, Q14693)

Metabolites
Coenzyme A; DG(21:0/i-16:0/0:0); Dihydroxyacetone phosphate; Glycerol 3-phosphate; Heneicosanoyl-CoA; Hydrogen Ion; Isohexadecanoyl-CoA; LPA(21:0/0:0); NAD; NADH; PA(21:0/i-16:0); Pentadecanoyl-CoA; Phosphate; TG(21:0/i-16:0/15:0); Water

References
PMID 18238778, PMID 21873652, PMID 16214399, PMID 8944226, PMID 24549054, PMID 7772607, PMID 14702039, PMID 17974005

Pathway: De Novo Triacylglycerol Biosynthesis TG(21:0/i-16:0/15:0) (SMP0035783, PW036685)